Lipopolysaccharide biosynthesis - Acinetobacter baumannii AYE
KEGG pathway aby00540
Organism: Acinetobacter baumannii AYE (Prokaryotes > Bacteria > other Gammaproteobacteria > Acinetobacter)
Genes are placed on KEGG's reference pathway by orthology. The organism may not use every step.
Class: Metabolism > Glycan biosynthesis and metabolism

Lipopolysaccharide (LPS) is the major component of the outer membrane of Gram-negative bacteria consisting of three domains: a hydrophobic anchor called lipid A, a non-repeating core oligosaccharide (OS) and a repetitive glycan polymer called O-antigen or O-polysaccharide (O-PS). The enzymes for the biosynthesis of lipid A are well conserved among Gram-negative bacterial species. The core OS connecting lipid A with O-antigen is divided into inner and outer parts. Five core types, K-12 and R1-R4, are identified in Escherichia coli, with the common inner part composed of Kdo (ketodeoxyoctulosonic acid) and Hep (heptose) residues and the outer part made of various sugar residues. O-antigen is the most variable part used for serotyping of pathogenic Escherichia coli, where about 170 types are known. All three domains are involved in toxicity, pathogenicity, antimicrobial resistance and other activities.

## KDO2-lipid A biosynthesis, Raetz pathway, LpxL-LpxM type (module M00060, partly present)
Step 1: UDP-N-acetyl-alpha-D-glucosamine => UDP-3-O-(3-hydroxytetradecanoyl)-N-acetylglucosamine. (3R)-3-Hydroxytetradecanoyl-[acyl-carrier protein] + UDP-N-acetyl-alpha-D-glucosamine <=> Acyl-carrier protein + UDP-3-O-(3-hydroxytetradecanoyl)-N-acetylglucosamine (R04567, EC 2.3.1.129). Catalysed by UDP-N-acetylglucosamine acyltransferase: lpxA (ABAYE1587).
Step 2: UDP-3-O-(3-hydroxytetradecanoyl)-N-acetylglucosamine => UDP-3-O-(3-hydroxytetradecanoyl)-D-glucosamine. UDP-3-O-(3-hydroxytetradecanoyl)-N-acetylglucosamine + H2O <=> UDP-3-O-(3-hydroxytetradecanoyl)-D-glucosamine + Acetate (R04587, EC 3.5.1.108). Catalysed by UDP-3-O-[3-hydroxymyristoyl] N-acetylglucosamine deacetylase: lpxC (ABAYE0154).
Step 3: UDP-3-O-(3-hydroxytetradecanoyl)-D-glucosamine => UDP-2,3-bis(3-hydroxytetradecanoyl)glucosamine. UDP-3-O-(3-hydroxytetradecanoyl)-D-glucosamine + (3R)-3-Hydroxytetradecanoyl-[acyl-carrier protein] <=> UDP-2,3-bis(3-hydroxytetradecanoyl)glucosamine + Acyl-carrier protein (R04550, EC 2.3.1.191). Catalysed by UDP-3-O-[3-hydroxymyristoyl] glucosamine N-acyltransferase: lpxD (ABAYE1585).
Step 4: UDP-2,3-bis(3-hydroxytetradecanoyl)glucosamine => Lipid X. UDP-2,3-bis(3-hydroxytetradecanoyl)glucosamine + H2O <=> UMP + Lipid X (R04549, EC 3.6.1.54). Catalysed by UDP-2,3-diacylglucosamine hydrolase: lpxH (ABAYE1453).
Step 5: UDP-2,3-bis(3-hydroxytetradecanoyl)glucosamine + Lipid X => Lipid A disaccharide. UDP-2,3-bis(3-hydroxytetradecanoyl)glucosamine + Lipid X <=> UDP + Lipid A disaccharide (R04606, EC 2.4.1.182). Catalysed by lipid-A-disaccharide synthase: lpxB (ABAYE1983).
Step 6: Lipid A disaccharide => 2,3,2'3'-Tetrakis(3-hydroxytetradecanoyl)-D-glucosaminyl-1,6-beta-D-glucosamine 1,4'-bisphosphate. ATP + Lipid A disaccharide <=> ADP + 2,3,2'3'-Tetrakis(3-hydroxytetradecanoyl)-D-glucosaminyl-1,6-beta-D-glucosamine 1,4'-bisphosphate (R04657, EC 2.7.1.130). Catalysed by tetraacyldisaccharide 4'-kinase: lpxK (ABAYE2077).
Step 7: 2,3,2'3'-Tetrakis(3-hydroxytetradecanoyl)-D-glucosaminyl-1,6-beta-D-glucosamine 1,4'-bisphosphate => 3-Deoxy-D-manno-octulosonyl-lipid IV(A). 2,3,2'3'-Tetrakis(3-hydroxytetradecanoyl)-D-glucosaminyl-1,6-beta-D-glucosamine 1,4'-bisphosphate + CMP-3-deoxy-D-manno-octulosonate <=> 3-Deoxy-D-manno-octulosonyl-lipid IV(A) + CMP (R04658, EC 2.4.99.12). Catalysed by 3-deoxy-D-manno-octulosonic-acid transferase: kdtA (ABAYE0175).
Step 8: 3-Deoxy-D-manno-octulosonyl-lipid IV(A) => KDO2-lipid IVA. 3-Deoxy-D-manno-octulosonyl-lipid IV(A) + CMP-3-deoxy-D-manno-octulosonate <=> KDO2-lipid IVA + CMP (R05074, EC 2.4.99.13). Catalysed by 3-deoxy-D-manno-octulosonic-acid transferase: kdtA.
Step 9: KDO2-lipid IVA => Lauroyl-KDO2-lipid IV(A). Dodecanoyl-[acyl-carrier protein] + KDO2-lipid IVA <=> Lauroyl-KDO2-lipid IV(A) + Acyl-carrier protein (R05146, EC 2.3.1.241). Catalysed by Kdo2-lipid IVA lauroyltransferase/acyltransferase: ABAYE0885, ABAYE2468, htrB (ABAYE3343).
Step 10: Lauroyl-KDO2-lipid IV(A) => KDO2-lipid A. Reaction R05075. No gene is listed for this step.

## Further reactions
  1-Dephospho-KDO2-lipid A => 1-PEtN-KDO2-lipid A. Phosphatidylethanolamine + 1-Dephospho-KDO2-lipid A <=> Diacylglycerol + 1-PEtN-KDO2-lipid A (R12202, EC 2.7.8.43). Catalysed by lipid A ethanolaminephosphotransferase: eptA (ABAYE0731).
  KDO2-lipid A => KDO2-lipid A 1-(2-aminoethyl diphosphate). Phosphatidylethanolamine + KDO2-lipid A <=> Diacylglycerol + KDO2-lipid A 1-(2-aminoethyl diphosphate) (R11555, EC 2.7.8.43). Catalysed by lipid A ethanolaminephosphotransferase: eptA.
  KDO2-lipid A 1-(2-aminoethyl diphosphate) => KDO2-lipid A 1,4'-bis(2-aminoethyl diphosphate). Phosphatidylethanolamine + KDO2-lipid A 1-(2-aminoethyl diphosphate) <=> Diacylglycerol + KDO2-lipid A 1,4'-bis(2-aminoethyl diphosphate) (R11557, EC 2.7.8.43). Catalysed by lipid A ethanolaminephosphotransferase: eptA.
  KDO2-lipid A => (S)-2-Hydroxymyristate-modified lipid A. KDO2-lipid A + 2-Oxoglutarate + Oxygen <=> (S)-2-Hydroxymyristate-modified lipid A + Succinate + CO2 (R12210, EC 1.14.11.-). Catalysed by beta-hydroxylase: lpxO (ABAYE3467).
  Octadecanoyl-[acyl-carrier protein] + H. pylori KDO2-lipid IVA <=> Stearoyl-KDO2-lipid IVA + Acyl-carrier protein (R12193, EC 2.3.1.-). Catalysed by Kdo2-lipid IVA lauroyltransferase/acyltransferase: ABAYE0885, ABAYE2468, htrB.
  3-Deoxy-D-manno-octulosonyl-lipid IV(A) + CMP-3-deoxy-D-manno-octulosonate <=> Di[3-deoxy-D-manno-octulosonyl]-lipid IV(A) + CMP (R06285, EC 2.4.99.13). Catalysed by 3-deoxy-D-manno-octulosonic-acid transferase: kdtA.
